Glycerophospholipid metabolism in Saccharomyces cerevisiae S288C (part 3 of 3)
Subsystem of Model Exported from COBRA Toolbox (hongzhonglu/yeast_GEM_multi_omics_analysis), a genome-scale metabolic model of Saccharomyces cerevisiae S288C. It holds 329 reactions and 21 genes.

205. lysoPC acyltransferase (1-16:0, 2-18:1), mitochondrial membrane (r_2813)
   1-acylglycerophosphocholine (16:0) + oleoyl-CoA => phosphatidylcholine (1-16:0, 2-18:1) + CoA  (cytoplasm)

206. MLCL (1-16:0, 2-18:1, 4-18:1):PC (1-16:1, 2-18:1) acyltransferase, mitochondrial membrane (r_2793)
   monolysocardiolipin (1-16:0, 2-18:1, 4-18:1) + phosphatidylcholine (1-16:1, 2-18:1) <=> 1-acylglycerophosphocholine (16:1) + cardiolipin (1-16:0, 2-18:1, 3-18:1, 4-18:1)  (cytoplasm)
   Genes: TAZ1

207. MLCL (2-18:1, 3-16:0, 4-16:1):PC (1-16:1, 2-18:1) acyltransferase, mitochondrial membrane (r_2673)
   monolysocardiolipin (2-18:1, 3-16:0, 4-16:1) + phosphatidylcholine (1-16:1, 2-18:1) <=> 1-acylglycerophosphocholine (16:1) + cardiolipin (1-18:1, 2-18:1, 3-16:0, 4-16:1)  (cytoplasm)
   Genes: TAZ1

208. MLCL (2-18:1, 3-16:1, 4-16:1):PC (1-16:1, 2-18:1) acyltransferase, mitochondrial membrane (r_2681)
   monolysocardiolipin (2-18:1, 3-16:1, 4-16:1) + phosphatidylcholine (1-16:1, 2-18:1) <=> 1-acylglycerophosphocholine (16:1) + cardiolipin (1-18:1, 2-18:1, 3-16:1, 4-16:1)  (cytoplasm)
   Genes: TAZ1

209. MLCL (2-18:1, 3-18:0, 4-16:1):PC (1-16:1, 2-18:1) acyltransferase, mitochondrial membrane (r_2689)
   monolysocardiolipin (2-18:1, 3-18:0, 4-16:1) + phosphatidylcholine (1-16:1, 2-18:1) <=> 1-acylglycerophosphocholine (16:1) + cardiolipin (1-18:1, 2-18:1, 3-18:0, 4-16:1)  (cytoplasm)
   Genes: TAZ1

210. MLCL (2-18:1, 3-18:1, 4-16:1):PC (1-16:1, 2-18:1) acyltransferase, mitochondrial membrane (r_2697)
   monolysocardiolipin (2-18:1, 3-18:1, 4-16:1) + phosphatidylcholine (1-16:1, 2-18:1) <=> 1-acylglycerophosphocholine (16:1) + cardiolipin (1-18:1, 2-18:1, 3-18:1, 4-16:1)  (cytoplasm)
   Genes: TAZ1

211. MLCL (2-18:1, 3-16:0, 4-18:1):PC (1-16:1, 2-18:1) acyltransferase, mitochondrial membrane (r_2705)
   monolysocardiolipin (2-18:1, 3-16:0, 4-18:1) + phosphatidylcholine (1-16:1, 2-18:1) <=> 1-acylglycerophosphocholine (16:1) + cardiolipin (1-18:1, 2-18:1, 3-16:0, 4-18:1)  (cytoplasm)
   Genes: TAZ1

212. MLCL (2-18:1, 3-16:1, 4-18:1):PC (1-16:1, 2-18:1) acyltransferase, mitochondrial membrane (r_2713)
   monolysocardiolipin (2-18:1, 3-16:1, 4-18:1) + phosphatidylcholine (1-16:1, 2-18:1) <=> 1-acylglycerophosphocholine (16:1) + cardiolipin (1-18:1, 2-18:1, 3-16:1, 4-18:1)  (cytoplasm)
   Genes: TAZ1

213. MLCL (1-16:0, 2-16:1, 4-18:1):PC (1-16:1, 2-18:1) acyltransferase, mitochondrial membrane (r_2729)
   monolysocardiolipin (1-16:0, 2-16:1, 4-18:1) + phosphatidylcholine (1-16:1, 2-18:1) <=> 1-acylglycerophosphocholine (16:1) + cardiolipin (1-16:0, 2-16:1, 3-18:1, 4-18:1)  (cytoplasm)
   Genes: TAZ1

214. MLCL (1-16:1, 2-16:1, 4-18:1):PC (1-16:1, 2-18:1) acyltransferase, mitochondrial membrane (r_2745)
   monolysocardiolipin (1-16:1, 2-16:1, 4-18:1) + phosphatidylcholine (1-16:1, 2-18:1) <=> 1-acylglycerophosphocholine (16:1) + cardiolipin (1-16:1, 2-16:1, 3-18:1, 4-18:1)  (cytoplasm)
   Genes: TAZ1

215. MLCL (1-18:0, 2-16:1, 4-18:1):PC (1-16:1, 2-18:1) acyltransferase, mitochondrial membrane (r_2761)
   monolysocardiolipin (1-18:0, 2-16:1, 4-18:1) + phosphatidylcholine (1-16:1, 2-18:1) <=> 1-acylglycerophosphocholine (16:1) + cardiolipin (1-18:0, 2-16:1, 3-18:1, 4-18:1)  (cytoplasm)
   Genes: TAZ1

216. MLCL (1-18:1, 2-16:1, 4-18:1):PC (1-16:1, 2-18:1) acyltransferase, mitochondrial membrane (r_2777)
   monolysocardiolipin (1-18:1, 2-16:1, 4-18:1) + phosphatidylcholine (1-16:1, 2-18:1) <=> 1-acylglycerophosphocholine (16:1) + cardiolipin (1-18:1, 2-16:1, 3-18:1, 4-18:1)  (cytoplasm)
   Genes: TAZ1

217. MLCL (1-16:1, 2-18:1, 4-18:1):PC (1-16:1, 2-18:1) acyltransferase, mitochondrial membrane (r_2809)
   monolysocardiolipin (1-16:1, 2-18:1, 4-18:1) + phosphatidylcholine (1-16:1, 2-18:1) <=> 1-acylglycerophosphocholine (16:1) + cardiolipin (1-16:1, 2-18:1, 3-18:1, 4-18:1)  (cytoplasm)
   Genes: TAZ1

218. lysoPC acyltransferase (1-16:1, 2-16:1), mitochondrial membrane (r_2814)
   1-acylglycerophosphocholine (16:1) + palmitoleoyl-CoA(4-) => phosphatidylcholine (1-16:1, 2-16:1) + CoA  (cytoplasm)

219. lysoPC acyltransferase (1-16:1, 2-18:1), mitochondrial membrane (r_2815)
   1-acylglycerophosphocholine (16:1) + oleoyl-CoA => phosphatidylcholine (1-16:1, 2-18:1) + CoA  (cytoplasm)

220. MLCL (1-16:1, 2-18:1, 4-18:1):PC (1-18:1, 2-18:1) acyltransferase, mitochondrial membrane (r_2811)
   monolysocardiolipin (1-16:1, 2-18:1, 4-18:1) + phosphatidylcholine (1-18:1, 2-18:1) <=> 1-acylglycerophosphocholine (18:1) + cardiolipin (1-16:1, 2-18:1, 3-18:1, 4-18:1)  (cytoplasm)
   Genes: TAZ1

221. MLCL (1-16:0, 2-18:1, 4-18:1):PC (1-18:1, 2-18:1) acyltransferase, mitochondrial membrane (r_2795)
   monolysocardiolipin (1-16:0, 2-18:1, 4-18:1) + phosphatidylcholine (1-18:1, 2-18:1) <=> 1-acylglycerophosphocholine (18:1) + cardiolipin (1-16:0, 2-18:1, 3-18:1, 4-18:1)  (cytoplasm)
   Genes: TAZ1

222. lysoPC acyltransferase (1-18:1, 2-16:1), mitochondrial membrane (r_2818)
   1-acylglycerophosphocholine (18:1) + palmitoleoyl-CoA(4-) => phosphatidylcholine (1-18:1, 2-16:1) + CoA  (cytoplasm)

223. lysoPC acyltransferase (1-18:1, 2-18:1), mitochondrial membrane (r_2819)
   1-acylglycerophosphocholine (18:1) + oleoyl-CoA => phosphatidylcholine (1-18:1, 2-18:1) + CoA  (cytoplasm)

224. PS synthase (1-18:0, 2-18:1), ER membrane (r_2452)
   CDP-diacylglycerol (1-18:0, 2-18:1) + L-serine => 2 H+ + CMP + phosphatidyl-L-serine (1-18:0, 2-18:1)  (cytoplasm)
   Genes: CHO1
   Note: model.S(1281,1144) curated (PR #222)

225. PS decarboxylase (1-16:0, 2-16:1), Golgi membrane (r_2472)
   phosphatidyl-L-serine (1-16:0, 2-16:1) => CO2 + phosphatidylethanolamine (1-16:0, 2-16:1)  (cytoplasm)
   Genes: PSD2
   Note: model.S(1640,1164) curated (PR #222)

226. PS decarboxylase (1-16:1, 2-16:1), Golgi membrane (r_2473)
   phosphatidyl-L-serine (1-16:1, 2-16:1) => CO2 + phosphatidylethanolamine (1-16:1, 2-16:1)  (cytoplasm)
   Genes: PSD2
   Note: model.S(1640,1165) curated (PR #222)

227. PS decarboxylase (1-18:0, 2-16:1), Golgi membrane (r_2474)
   phosphatidyl-L-serine (1-18:0, 2-16:1) => CO2 + phosphatidylethanolamine (1-18:0, 2-16:1)  (cytoplasm)
   Genes: PSD2
   Note: model.S(1640,1166) curated (PR #222)

228. PS decarboxylase (1-18:1, 2-16:1), Golgi membrane (r_2475)
   phosphatidyl-L-serine (1-18:1, 2-16:1) => CO2 + phosphatidylethanolamine (1-18:1, 2-16:1)  (cytoplasm)
   Genes: PSD2
   Note: model.S(1640,1167) curated (PR #222)

229. PS decarboxylase (1-16:0, 2-18:1), Golgi membrane (r_2476)
   phosphatidyl-L-serine (1-16:0, 2-18:1) => CO2 + phosphatidylethanolamine (1-16:0, 2-18:1)  (cytoplasm)
   Genes: PSD2
   Note: model.S(1640,1168) curated (PR #222)

230. PS decarboxylase (1-16:1, 2-18:1), Golgi membrane (r_2477)
   phosphatidyl-L-serine (1-16:1, 2-18:1) => CO2 + phosphatidylethanolamine (1-16:1, 2-18:1)  (cytoplasm)
   Genes: PSD2
   Note: model.S(1640,1169) curated (PR #222)

231. PS decarboxylase (1-18:0, 2-18:1), Golgi membrane (r_2478)
   phosphatidyl-L-serine (1-18:0, 2-18:1) => CO2 + phosphatidylethanolamine (1-18:0, 2-18:1)  (cytoplasm)
   Genes: PSD2
   Note: model.S(1640,1170) curated (PR #222)

232. PS decarboxylase (1-18:1, 2-18:1), Golgi membrane (r_2479)
   phosphatidyl-L-serine (1-18:1, 2-18:1) => CO2 + phosphatidylethanolamine (1-18:1, 2-18:1)  (cytoplasm)
   Genes: PSD2
   Note: model.S(1640,1171) curated (PR #222)

233. PS decarboxylase (1-16:0, 2-16:1), vacuolar membrane (r_2480)
   phosphatidyl-L-serine (1-16:0, 2-16:1) => CO2 + phosphatidylethanolamine (1-16:0, 2-16:1)  (cytoplasm)
   Genes: PSD2
   Note: model.S(1658,1172) curated (PR #222)

234. PS decarboxylase (1-16:1, 2-16:1), vacuolar membrane (r_2481)
   phosphatidyl-L-serine (1-16:1, 2-16:1) => CO2 + phosphatidylethanolamine (1-16:1, 2-16:1)  (cytoplasm)
   Genes: PSD2
   Note: model.S(1658,1173) curated (PR #222)

235. PS decarboxylase (1-18:0, 2-16:1), vacuolar membrane (r_2482)
   phosphatidyl-L-serine (1-18:0, 2-16:1) => CO2 + phosphatidylethanolamine (1-18:0, 2-16:1)  (cytoplasm)
   Genes: PSD2
   Note: model.S(1658,1174) curated (PR #222)

236. PS decarboxylase (1-18:1, 2-16:1), vacuolar membrane (r_2483)
   phosphatidyl-L-serine (1-18:1, 2-16:1) => CO2 + phosphatidylethanolamine (1-18:1, 2-16:1)  (cytoplasm)
   Genes: PSD2
   Note: model.S(1658,1175) curated (PR #222)

237. PS decarboxylase (1-16:0, 2-18:1), vacuolar membrane (r_2484)
   phosphatidyl-L-serine (1-16:0, 2-18:1) => CO2 + phosphatidylethanolamine (1-16:0, 2-18:1)  (cytoplasm)
   Genes: PSD2
   Note: model.S(1658,1176) curated (PR #222)

238. PS decarboxylase (1-16:1, 2-18:1), vacuolar membrane (r_2485)
   phosphatidyl-L-serine (1-16:1, 2-18:1) => CO2 + phosphatidylethanolamine (1-16:1, 2-18:1)  (cytoplasm)
   Genes: PSD2
   Note: model.S(1658,1177) curated (PR #222)

239. PS decarboxylase (1-18:0, 2-18:1), vacuolar membrane (r_2486)
   phosphatidyl-L-serine (1-18:0, 2-18:1) => CO2 + phosphatidylethanolamine (1-18:0, 2-18:1)  (cytoplasm)
   Genes: PSD2
   Note: model.S(1658,1178) curated (PR #222)

240. PS decarboxylase (1-18:1, 2-18:1), vacuolar membrane (r_2487)
   phosphatidyl-L-serine (1-18:1, 2-18:1) => CO2 + phosphatidylethanolamine (1-18:1, 2-18:1)  (cytoplasm)
   Genes: PSD2
   Note: model.S(1658,1179) curated (PR #222)

241. ethanolaminephosphotransferase (1-16:0, 2-16:1), ER membrane (r_2520)
   diglyceride (1-16:0, 2-16:1) + CDP-ethanolamine => H+ + CMP + phosphatidylethanolamine (1-16:0, 2-16:1)  (cytoplasm)
   Genes: EPT1

242. PE methyltransferase (1-16:0, 2-16:1), ER membrane (r_2488)
   phosphatidylethanolamine (1-16:0, 2-16:1) + S-adenosyl-L-methionine => H+ + S-adenosyl-L-homocysteine + phosphatidyl-N-methylethanolamine (1-16:0, 2-16:1)  (cytoplasm)
   Genes: CHO2 or OPI3

243. phosphatidyl-N-methylethanolamine methyltransferase (1-16:0, 2-16:1), ER membrane (r_2496)
   S-adenosyl-L-methionine + phosphatidyl-N-methylethanolamine (1-16:0, 2-16:1) => H+ + S-adenosyl-L-homocysteine + phosphatidyl-N,N-dimethylethanolamine (1-16:0, 2-16:1)  (cytoplasm)
   Genes: OPI3

244. phosphatidyl-N,N-dimethylethanolamine methyltransferase (1-16:0, 2-16:1), ER membrane (r_2504)
   S-adenosyl-L-methionine + phosphatidyl-N,N-dimethylethanolamine (1-16:0, 2-16:1) => H+ + S-adenosyl-L-homocysteine + phosphatidylcholine (1-16:0, 2-16:1)  (cytoplasm)
   Genes: OPI3

245. PC phospholipase B (1-16:0, 2-16:1), ER membrane (r_3022)
   H2O + phosphatidylcholine (1-16:0, 2-16:1) => H+ + palmitoleate + 1-acylglycerophosphocholine (16:0)  (cytoplasm)
   Genes: NTE1

246. LPC phospholipase B (16:0), ER membrane (r_3030)
   H2O + 1-acylglycerophosphocholine (16:0) => H+ + palmitate + sn-glycero-3-phosphocholine  (cytoplasm)
   Genes: NTE1

247. ethanolaminephosphotransferase (1-16:1, 2-16:1), ER membrane (r_2521)
   diglyceride (1-16:1, 2-16:1) + CDP-ethanolamine => H+ + CMP + phosphatidylethanolamine (1-16:1, 2-16:1)  (cytoplasm)
   Genes: EPT1

248. PE methyltransferase (1-16:1, 2-16:1), ER membrane (r_2489)
   S-adenosyl-L-methionine + phosphatidylethanolamine (1-16:1, 2-16:1) => H+ + S-adenosyl-L-homocysteine + phosphatidyl-N-methylethanolamine (1-16:1, 2-16:1)  (cytoplasm)
   Genes: CHO2 or OPI3

249. phosphatidyl-N-methylethanolamine methyltransferase (1-16:1, 2-16:1), ER membrane (r_2497)
   S-adenosyl-L-methionine + phosphatidyl-N-methylethanolamine (1-16:1, 2-16:1) => H+ + S-adenosyl-L-homocysteine + phosphatidyl-N,N-dimethylethanolamine (1-16:1, 2-16:1)  (cytoplasm)
   Genes: OPI3

250. phosphatidyl-N,N-dimethylethanolamine methyltransferase (1-16:1, 2-16:1), ER membrane (r_2505)
   S-adenosyl-L-methionine + phosphatidyl-N,N-dimethylethanolamine (1-16:1, 2-16:1) => H+ + S-adenosyl-L-homocysteine + phosphatidylcholine (1-16:1, 2-16:1)  (cytoplasm)
   Genes: OPI3

251. PC phospholipase B (1-16:1, 2-16:1), ER membrane (r_3023)
   H2O + phosphatidylcholine (1-16:1, 2-16:1) => H+ + palmitoleate + 1-acylglycerophosphocholine (16:1)  (cytoplasm)
   Genes: NTE1

252. LPC phospholipase B (16:1), ER membrane (r_3031)
   H2O + 1-acylglycerophosphocholine (16:1) => H+ + palmitoleate + sn-glycero-3-phosphocholine  (cytoplasm)
   Genes: NTE1

253. ethanolaminephosphotransferase (1-18:0, 2-16:1), ER membrane (r_2522)
   diglyceride (1-18:0, 2-16:1) + CDP-ethanolamine => H+ + CMP + phosphatidylethanolamine (1-18:0, 2-16:1)  (cytoplasm)
   Genes: EPT1

254. PE methyltransferase (1-18:0, 2-16:1), ER membrane (r_2490)
   S-adenosyl-L-methionine + phosphatidylethanolamine (1-18:0, 2-16:1) => H+ + S-adenosyl-L-homocysteine + phosphatidyl-N-methylethanolamine (1-18:0, 2-16:1)  (cytoplasm)
   Genes: CHO2 or OPI3

255. phosphatidyl-N-methylethanolamine methyltransferase (1-18:0, 2-16:1), ER membrane (r_2498)
   S-adenosyl-L-methionine + phosphatidyl-N-methylethanolamine (1-18:0, 2-16:1) => H+ + S-adenosyl-L-homocysteine + phosphatidyl-N,N-dimethylethanolamine (1-18:0, 2-16:1)  (cytoplasm)
   Genes: OPI3

256. phosphatidyl-N,N-dimethylethanolamine methyltransferase (1-18:0, 2-16:1), ER membrane (r_2506)
   S-adenosyl-L-methionine + phosphatidyl-N,N-dimethylethanolamine (1-18:0, 2-16:1) => H+ + S-adenosyl-L-homocysteine + phosphatidylcholine (1-18:0, 2-16:1)  (cytoplasm)
   Genes: OPI3

257. PC phospholipase B (1-18:0, 2-16:1), ER membrane (r_3024)
   H2O + phosphatidylcholine (1-18:0, 2-16:1) => H+ + palmitoleate + 1-acylglycerophosphocholine (18:0)  (cytoplasm)
   Genes: NTE1

258. LPC phospholipase B (18:0), ER membrane (r_3032)
   H2O + 1-acylglycerophosphocholine (18:0) => H+ + stearate + sn-glycero-3-phosphocholine  (cytoplasm)
   Genes: NTE1

259. ethanolaminephosphotransferase (1-18:1, 2-16:1), ER membrane (r_2523)
   diglyceride (1-18:1, 2-16:1) + CDP-ethanolamine => H+ + CMP + phosphatidylethanolamine (1-18:1, 2-16:1)  (cytoplasm)
   Genes: EPT1

260. PE methyltransferase (1-18:1, 2-16:1), ER membrane (r_2491)
   S-adenosyl-L-methionine + phosphatidylethanolamine (1-18:1, 2-16:1) => H+ + S-adenosyl-L-homocysteine + phosphatidyl-N-methylethanolamine (1-18:1, 2-16:1)  (cytoplasm)
   Genes: CHO2 or OPI3

261. phosphatidyl-N-methylethanolamine methyltransferase (1-18:1, 2-16:1), ER membrane (r_2499)
   S-adenosyl-L-methionine + phosphatidyl-N-methylethanolamine (1-18:1, 2-16:1) => H+ + S-adenosyl-L-homocysteine + phosphatidyl-N,N-dimethylethanolamine (1-18:1, 2-16:1)  (cytoplasm)
   Genes: OPI3

262. phosphatidyl-N,N-dimethylethanolamine methyltransferase (1-18:1, 2-16:1), ER membrane (r_2507)
   S-adenosyl-L-methionine + phosphatidyl-N,N-dimethylethanolamine (1-18:1, 2-16:1) => H+ + S-adenosyl-L-homocysteine + phosphatidylcholine (1-18:1, 2-16:1)  (cytoplasm)
   Genes: OPI3

263. PC phospholipase B (1-18:1, 2-16:1), ER membrane (r_3025)
   H2O + phosphatidylcholine (1-18:1, 2-16:1) => H+ + palmitoleate + 1-acylglycerophosphocholine (18:1)  (cytoplasm)
   Genes: NTE1

264. LPC phospholipase B (18:1), ER membrane (r_3033)
   H2O + 1-acylglycerophosphocholine (18:1) => H+ + oleate + sn-glycero-3-phosphocholine  (cytoplasm)
   Genes: NTE1

265. ethanolaminephosphotransferase (1-16:0, 2-18:1), ER membrane (r_2524)
   diglyceride (1-16:0, 2-18:1) + CDP-ethanolamine => H+ + CMP + phosphatidylethanolamine (1-16:0, 2-18:1)  (cytoplasm)
   Genes: EPT1

266. PE methyltransferase (1-16:0, 2-18:1), ER membrane (r_2492)
   S-adenosyl-L-methionine + phosphatidylethanolamine (1-16:0, 2-18:1) => H+ + S-adenosyl-L-homocysteine + phosphatidyl-N-methylethanolamine (1-16:0, 2-18:1)  (cytoplasm)
   Genes: CHO2 or OPI3

267. phosphatidyl-N-methylethanolamine methyltransferase (1-16:0, 2-18:1), ER membrane (r_2500)
   S-adenosyl-L-methionine + phosphatidyl-N-methylethanolamine (1-16:0, 2-18:1) => H+ + S-adenosyl-L-homocysteine + phosphatidyl-N,N-dimethylethanolamine (1-16:0, 2-18:1)  (cytoplasm)
   Genes: OPI3

268. phosphatidyl-N,N-dimethylethanolamine methyltransferase (1-16:0, 2-18:1), ER membrane (r_2508)
   S-adenosyl-L-methionine + phosphatidyl-N,N-dimethylethanolamine (1-16:0, 2-18:1) => H+ + S-adenosyl-L-homocysteine + phosphatidylcholine (1-16:0, 2-18:1)  (cytoplasm)
   Genes: OPI3

269. PC phospholipase B (1-16:0, 2-18:1), ER membrane (r_3026)
   H2O + phosphatidylcholine (1-16:0, 2-18:1) => H+ + oleate + 1-acylglycerophosphocholine (16:0)  (cytoplasm)
   Genes: NTE1

270. ethanolaminephosphotransferase (1-16:1, 2-18:1), ER membrane (r_2525)
   diglyceride (1-16:1, 2-18:1) + CDP-ethanolamine => H+ + CMP + phosphatidylethanolamine (1-16:1, 2-18:1)  (cytoplasm)
   Genes: EPT1

271. PE methyltransferase (1-16:1, 2-18:1), ER membrane (r_2493)
   S-adenosyl-L-methionine + phosphatidylethanolamine (1-16:1, 2-18:1) => H+ + S-adenosyl-L-homocysteine + phosphatidyl-N-methylethanolamine (1-16:1, 2-18:1)  (cytoplasm)
   Genes: CHO2 or OPI3

272. phosphatidyl-N-methylethanolamine methyltransferase (1-16:1, 2-18:1), ER membrane (r_2501)
   S-adenosyl-L-methionine + phosphatidyl-N-methylethanolamine (1-16:1, 2-18:1) => H+ + S-adenosyl-L-homocysteine + phosphatidyl-N,N-dimethylethanolamine (1-16:1, 2-18:1)  (cytoplasm)
   Genes: OPI3

273. phosphatidyl-N,N-dimethylethanolamine methyltransferase (1-16:1, 2-18:1), ER membrane (r_2509)
   S-adenosyl-L-methionine + phosphatidyl-N,N-dimethylethanolamine (1-16:1, 2-18:1) => H+ + S-adenosyl-L-homocysteine + phosphatidylcholine (1-16:1, 2-18:1)  (cytoplasm)
   Genes: OPI3

274. PC phospholipase B (1-16:1, 2-18:1), ER membrane (r_3027)
   H2O + phosphatidylcholine (1-16:1, 2-18:1) => H+ + oleate + 1-acylglycerophosphocholine (16:1)  (cytoplasm)
   Genes: NTE1

275. ethanolaminephosphotransferase (1-18:0, 2-18:1), ER membrane (r_2526)
   diglyceride (1-18:0, 2-18:1) + CDP-ethanolamine => H+ + CMP + phosphatidylethanolamine (1-18:0, 2-18:1)  (cytoplasm)
   Genes: EPT1

276. PE methyltransferase (1-18:0, 2-18:1), ER membrane (r_2494)
   S-adenosyl-L-methionine + phosphatidylethanolamine (1-18:0, 2-18:1) => H+ + S-adenosyl-L-homocysteine + phosphatidyl-N-methylethanolamine (1-18:0, 2-18:1)  (cytoplasm)
   Genes: CHO2 or OPI3

277. phosphatidyl-N-methylethanolamine methyltransferase (1-18:0, 2-18:1), ER membrane (r_2502)
   S-adenosyl-L-methionine + phosphatidyl-N-methylethanolamine (1-18:0, 2-18:1) => H+ + S-adenosyl-L-homocysteine + phosphatidyl-N,N-dimethylethanolamine (1-18:0, 2-18:1)  (cytoplasm)
   Genes: OPI3

278. phosphatidyl-N,N-dimethylethanolamine methyltransferase (1-18:0, 2-18:1), ER membrane (r_2510)
   S-adenosyl-L-methionine + phosphatidyl-N,N-dimethylethanolamine (1-18:0, 2-18:1) => H+ + S-adenosyl-L-homocysteine + phosphatidylcholine (1-18:0, 2-18:1)  (cytoplasm)
   Genes: OPI3

279. PC phospholipase B (1-18:0, 2-18:1), ER membrane (r_3028)
   H2O + phosphatidylcholine (1-18:0, 2-18:1) => H+ + oleate + 1-acylglycerophosphocholine (18:0)  (cytoplasm)
   Genes: NTE1

280. ethanolaminephosphotransferase (1-18:1, 2-18:1), ER membrane (r_2527)
   diglyceride (1-18:1, 2-18:1) + CDP-ethanolamine => H+ + CMP + phosphatidylethanolamine (1-18:1, 2-18:1)  (cytoplasm)
   Genes: EPT1

281. PE methyltransferase (1-18:1, 2-18:1), ER membrane (r_2495)
   S-adenosyl-L-methionine + phosphatidylethanolamine (1-18:1, 2-18:1) => H+ + S-adenosyl-L-homocysteine + phosphatidyl-N-methylethanolamine (1-18:1, 2-18:1)  (cytoplasm)
   Genes: CHO2 or OPI3

282. phosphatidyl-N-methylethanolamine methyltransferase (1-18:1, 2-18:1), ER membrane (r_2503)
   S-adenosyl-L-methionine + phosphatidyl-N-methylethanolamine (1-18:1, 2-18:1) => H+ + S-adenosyl-L-homocysteine + phosphatidyl-N,N-dimethylethanolamine (1-18:1, 2-18:1)  (cytoplasm)
   Genes: OPI3

283. phosphatidyl-N,N-dimethylethanolamine methyltransferase (1-18:1, 2-18:1), ER membrane (r_2511)
   S-adenosyl-L-methionine + phosphatidyl-N,N-dimethylethanolamine (1-18:1, 2-18:1) => H+ + S-adenosyl-L-homocysteine + phosphatidylcholine (1-18:1, 2-18:1)  (cytoplasm)
   Genes: OPI3

284. PC phospholipase B (1-18:1, 2-18:1), ER membrane (r_3029)
   H2O + phosphatidylcholine (1-18:1, 2-18:1) => H+ + oleate + 1-acylglycerophosphocholine (18:1)  (cytoplasm)
   Genes: NTE1

285. cholinephosphotransferase (1-16:0, 2-16:1), ER membrane (r_2528)
   diglyceride (1-16:0, 2-16:1) + CDP-choline => H+ + CMP + phosphatidylcholine (1-16:0, 2-16:1)  (cytoplasm)
   Genes: EPT1 or CPT1

286. cholinephosphotransferase (1-16:1, 2-16:1), ER membrane (r_2529)
   diglyceride (1-16:1, 2-16:1) + CDP-choline => H+ + CMP + phosphatidylcholine (1-16:1, 2-16:1)  (cytoplasm)
   Genes: EPT1 or CPT1

287. cholinephosphotransferase (1-18:0, 2-16:1), ER membrane (r_2530)
   diglyceride (1-18:0, 2-16:1) + CDP-choline => H+ + CMP + phosphatidylcholine (1-18:0, 2-16:1)  (cytoplasm)
   Genes: EPT1 or CPT1

288. cholinephosphotransferase (1-18:1, 2-16:1), ER membrane (r_2531)
   diglyceride (1-18:1, 2-16:1) + CDP-choline => H+ + CMP + phosphatidylcholine (1-18:1, 2-16:1)  (cytoplasm)
   Genes: EPT1 or CPT1

289. cholinephosphotransferase (1-16:0, 2-18:1), ER membrane (r_2532)
   diglyceride (1-16:0, 2-18:1) + CDP-choline => H+ + CMP + phosphatidylcholine (1-16:0, 2-18:1)  (cytoplasm)
   Genes: EPT1 or CPT1

290. cholinephosphotransferase (1-16:1, 2-18:1), ER membrane (r_2533)
   diglyceride (1-16:1, 2-18:1) + CDP-choline => H+ + CMP + phosphatidylcholine (1-16:1, 2-18:1)  (cytoplasm)
   Genes: EPT1 or CPT1

291. cholinephosphotransferase (1-18:0, 2-18:1), ER membrane (r_2534)
   diglyceride (1-18:0, 2-18:1) + CDP-choline => H+ + CMP + phosphatidylcholine (1-18:0, 2-18:1)  (cytoplasm)
   Genes: EPT1 or CPT1

292. cholinephosphotransferase (1-18:1, 2-18:1), ER membrane (r_2535)
   diglyceride (1-18:1, 2-18:1) + CDP-choline => H+ + CMP + phosphatidylcholine (1-18:1, 2-18:1)  (cytoplasm)
   Genes: EPT1 or CPT1

293. PGP phosphatase (1-16:0, 2-16:1), mitochondrial membrane (r_2542)
   3-(3-sn-phosphatidyl)-sn-glycerol 1-phosphate (1-16:0, 2-16:1) + H2O => 2 H+ + phosphatidylglycerol (1-16:0, 2-16:1) + phosphate  (cytoplasm)
   Genes: GEP4
   Note: model.S(1588,1234) curated (PR #222)

294. CL synthase (1-16:0, 2-16:1, 3-16:0, 4-16:1), mitochondrial membrane (r_2548)
   CDP-diacylglycerol (1-16:0, 2-16:1) + phosphatidylglycerol (1-16:0, 2-16:1) => 2 H+ + CMP + cardiolipin (1-16:0, 2-16:1, 3-16:0, 4-16:1)  (cytoplasm)
   Genes: CRD1
   Note: model.S(1588,1240) curated (PR #222)

295. CL (1-16:0, 2-16:1, 3-16:0, 4-16:1) phospholipase (3-position), mitochondrial membrane (r_2602)
   H2O + cardiolipin (1-16:0, 2-16:1, 3-16:0, 4-16:1) => H+ + palmitate + monolysocardiolipin (1-16:0, 2-16:1, 4-16:1)  (cytoplasm)
   Genes: CLD1

296. PGP phosphatase (1-16:1, 2-16:1), mitochondrial membrane (r_2543)
   3-(3-sn-phosphatidyl)-sn-glycerol 1-phosphate (1-16:1, 2-16:1) + H2O => 2 H+ + phosphate + phosphatidylglycerol (1-16:1, 2-16:1)  (cytoplasm)
   Genes: GEP4
   Note: model.S(1588,1235) curated (PR #222)

297. PGP phosphatase (1-18:0, 2-16:1), mitochondrial membrane (r_2544)
   3-(3-sn-phosphatidyl)-sn-glycerol 1-phosphate (1-18:0, 2-16:1) + H2O => 2 H+ + phosphate + phosphatidylglycerol (1-18:0, 2-16:1)  (cytoplasm)
   Genes: GEP4
   Note: model.S(1588,1236) curated (PR #222)

298. PGP phosphatase (1-18:1, 2-16:1), mitochondrial membrane (r_2545)
   3-(3-sn-phosphatidyl)-sn-glycerol 1-phosphate (1-18:1, 2-16:1) + H2O => 2 H+ + phosphate + phosphatidylglycerol (1-18:1, 2-16:1)  (cytoplasm)
   Genes: GEP4
   Note: model.S(1588,1237) curated (PR #222)

299. PGP phosphatase (1-16:1, 2-18:1), mitochondrial membrane (r_2547)
   3-(3-sn-phosphatidyl)-sn-glycerol 1-phosphate (1-16:1, 2-18:1) + H2O => 2 H+ + phosphate + phosphatidylglycerol (1-16:1, 2-18:1)  (cytoplasm)
   Genes: GEP4
   Note: model.S(1588,1239) curated (PR #222)

300. CL (1-16:0, 2-16:1, 3-18:0, 4-16:1) phospholipase (1-position), mitochondrial membrane (r_2586)
   H2O + cardiolipin (1-16:0, 2-16:1, 3-18:0, 4-16:1) => H+ + palmitate + monolysocardiolipin (2-16:1, 3-18:0, 4-16:1)  (cytoplasm)
   Genes: CLD1

301. CL (1-16:0, 2-18:1, 3-18:0, 4-16:1) phospholipase (3-position), mitochondrial membrane (r_2615)
   H2O + cardiolipin (1-16:0, 2-18:1, 3-18:0, 4-16:1) => H+ + stearate + monolysocardiolipin (1-16:0, 2-18:1, 4-16:1)  (cytoplasm)
   Genes: CLD1

302. PC phospholipase B (1-16:0, 2-16:1), cell envelope (r_3034)
   phosphatidylcholine (1-16:0, 2-16:1) + H2O => H+ + 1-acylglycerophosphocholine (16:0) + palmitoleate  (cytoplasm)
   Genes: PLB1

303. LPC phospholipase B (16:0), cell envelope (r_3042)
   H2O + 1-acylglycerophosphocholine (16:0) => H+ + sn-glycero-3-phosphocholine + palmitate  (cytoplasm)
   Genes: PLB1

304. PC phospholipase B (1-16:1, 2-16:1), cell envelope (r_3035)
   H2O + phosphatidylcholine (1-16:1, 2-16:1) => H+ + palmitoleate + 1-acylglycerophosphocholine (16:1)  (cytoplasm)
   Genes: PLB1

305. LPC phospholipase B (16:1), cell envelope (r_3043)
   H2O + 1-acylglycerophosphocholine (16:1) => H+ + sn-glycero-3-phosphocholine + palmitoleate  (cytoplasm)
   Genes: PLB1

306. PC phospholipase B (1-18:0, 2-16:1), cell envelope (r_3036)
   H2O + phosphatidylcholine (1-18:0, 2-16:1) => H+ + palmitoleate + 1-acylglycerophosphocholine (18:0)  (cytoplasm)
   Genes: PLB1

307. LPC phospholipase B (18:0), cell envelope (r_3044)
   H2O + 1-acylglycerophosphocholine (18:0) => H+ + sn-glycero-3-phosphocholine + stearate  (cytoplasm)
   Genes: PLB1

308. PC phospholipase B (1-18:1, 2-16:1), cell envelope (r_3037)
   H2O + phosphatidylcholine (1-18:1, 2-16:1) => H+ + palmitoleate + 1-acylglycerophosphocholine (18:1)  (cytoplasm)
   Genes: PLB1

309. LPC phospholipase B (18:1), cell envelope (r_3045)
   H2O + 1-acylglycerophosphocholine (18:1) => H+ + sn-glycero-3-phosphocholine + oleate  (cytoplasm)
   Genes: PLB1

310. PC phospholipase B (1-16:0, 2-18:1), cell envelope (r_3038)
   H2O + phosphatidylcholine (1-16:0, 2-18:1) => H+ + 1-acylglycerophosphocholine (16:0) + oleate  (cytoplasm)
   Genes: PLB1

311. PC phospholipase B (1-16:1, 2-18:1), cell envelope (r_3039)
   H2O + phosphatidylcholine (1-16:1, 2-18:1) => H+ + 1-acylglycerophosphocholine (16:1) + oleate  (cytoplasm)
   Genes: PLB1

312. PC phospholipase B (1-18:0, 2-18:1), cell envelope (r_3040)
   H2O + phosphatidylcholine (1-18:0, 2-18:1) => H+ + 1-acylglycerophosphocholine (18:0) + oleate  (cytoplasm)
   Genes: PLB1

313. PC phospholipase B (1-18:1, 2-18:1), cell envelope (r_3041)
   H2O + phosphatidylcholine (1-18:1, 2-18:1) => H+ + 1-acylglycerophosphocholine (18:1) + oleate  (cytoplasm)
   Genes: PLB1

314. PE phospholipase B (1-16:0, 2-16:1), cell envelope (r_3046)
   H2O + phosphatidylethanolamine (1-16:0, 2-16:1) => H+ + palmitoleate + 1-acylglycerophosphoethanolamine (16:0)  (cytoplasm)
   Genes: PLB2 or PLB1

315. LPE phospholipase B (16:0), cell envelope (r_3054)
   H2O + 1-acylglycerophosphoethanolamine (16:0) => H+ + palmitate + sn-glycero-3-phosphoethanolamine  (cytoplasm)
   Genes: PLB2 or PLB1

316. PE phospholipase B (1-16:1, 2-16:1), cell envelope (r_3047)
   H2O + phosphatidylethanolamine (1-16:1, 2-16:1) => H+ + palmitoleate + 1-acylglycerophosphoethanolamine (16:1)  (cytoplasm)
   Genes: PLB2 or PLB1

317. LPE phospholipase B (16:1), cell envelope (r_3055)
   H2O + 1-acylglycerophosphoethanolamine (16:1) => H+ + palmitoleate + sn-glycero-3-phosphoethanolamine  (cytoplasm)
   Genes: PLB2 or PLB1

318. PE phospholipase B (1-18:0, 2-16:1), cell envelope (r_3048)
   H2O + phosphatidylethanolamine (1-18:0, 2-16:1) => H+ + palmitoleate + 1-acylglycerophosphoethanolamine (18:0)  (cytoplasm)
   Genes: PLB2 or PLB1

319. LPE phospholipase B (18:0), cell envelope (r_3056)
   H2O + 1-acylglycerophosphoethanolamine (18:0) => H+ + stearate + sn-glycero-3-phosphoethanolamine  (cytoplasm)
   Genes: PLB2 or PLB1

320. PE phospholipase B (1-18:1, 2-16:1), cell envelope (r_3049)
   H2O + phosphatidylethanolamine (1-18:1, 2-16:1) => H+ + palmitoleate + 1-acylglycerophosphoethanolamine (18:1)  (cytoplasm)
   Genes: PLB2 or PLB1

321. LPE phospholipase B (18:1), cell envelope (r_3057)
   H2O + 1-acylglycerophosphoethanolamine (18:1) => H+ + oleate + sn-glycero-3-phosphoethanolamine  (cytoplasm)
   Genes: PLB2 or PLB1

322. PE phospholipase B (1-16:0, 2-18:1), cell envelope (r_3050)
   H2O + phosphatidylethanolamine (1-16:0, 2-18:1) => H+ + oleate + 1-acylglycerophosphoethanolamine (16:0)  (cytoplasm)
   Genes: PLB2 or PLB1

323. PE phospholipase B (1-16:1, 2-18:1), cell envelope (r_3051)
   H2O + phosphatidylethanolamine (1-16:1, 2-18:1) => H+ + oleate + 1-acylglycerophosphoethanolamine (16:1)  (cytoplasm)
   Genes: PLB2 or PLB1

324. PE phospholipase B (1-18:0, 2-18:1), cell envelope (r_3052)
   H2O + phosphatidylethanolamine (1-18:0, 2-18:1) => H+ + oleate + 1-acylglycerophosphoethanolamine (18:0)  (cytoplasm)
   Genes: PLB2 or PLB1

325. PE phospholipase B (1-18:1, 2-18:1), cell envelope (r_3053)
   H2O + phosphatidylethanolamine (1-18:1, 2-18:1) => H+ + oleate + 1-acylglycerophosphoethanolamine (18:1)  (cytoplasm)
   Genes: PLB2 or PLB1

326. PI phospholipase B (1-16:0, 2-18:1), cell envelope (r_3074)
   1-phosphatidyl-1D-myo-inositol (1-16:0, 2-18:1) + H2O => H+ + oleate + 1-acylglycerophosphoinositol (16:0)  (cytoplasm)
   Genes: PLB3

327. LPI phospholipase B (16:0), cell envelope (r_3078)
   H2O + 1-acylglycerophosphoinositol (16:0) => 2 H+ + palmitate + 1-(sn-glycero-3-phospho)-1D-myo-inositol  (cytoplasm)
   Genes: PLB3
   Note: model.S(600,1752) curated (PR #222)

328. PC phospholipase D (1-18:1, 2-16:1), cell envelope (r_3107)
   H+ + H2O + phosphatidylcholine (1-18:1, 2-16:1) => choline + phosphatidate (1-18:1, 2-16:1)  (cytoplasm)
   Genes: SPO14
   Note: model.S(600,1781) curated (PR #222)

329. PC phospholipase D (1-18:1, 2-18:1), cell envelope (r_3111)
   H+ + H2O + phosphatidylcholine (1-18:1, 2-18:1) => choline + phosphatidate (1-18:1, 2-18:1)  (cytoplasm)
   Genes: SPO14
   Note: model.S(600,1785) curated (PR #222)